Fatty acid activation in an organism or community that the file does not name
Subsystem of BC07LN_41 (blhansen/GEM_method_review), a genome-scale metabolic model of an organism or community that the file does not name. It holds 6 reactions and 6 genes.
The model file names no subsystems; reactions are grouped by the subsystem or pathway that their identifiers have in BiGG, VMH, KEGG or MetaCyc, so a group may be only a fragment of its pathway.

- ATP(4-) + coenzyme A(4-) + palmitoleate => AMP(2-) + (E)-hexadec-2-enoyl-CoA(4-) + diphosphate(3-) in the cytoplasm. fatty-acid--CoA ligase (hexadecenoate), encoded by HGNC:24174 or HGNC:3569.
- ATP(4-) + coenzyme A(4-) + trans-vaccenate <=> AMP(2-) + (11E)-octadecenoyl-CoA(4-) + diphosphate(3-) in the cytoplasm. fatty-acid--CoA ligase, encoded by HGNC:3569.
- ATP(4-) + coenzyme A(4-) + linoleate <=> AMP(2-) + linoleoyl-CoA + diphosphate(3-) in the cytoplasm. fatty-acid--CoA ligase (EC 6.2.1.3), encoded by HGNC:24174 or HGNC:3569 or HGNC:3570 or HGNC:3571.
- ATP(4-) + coenzyme A(4-) + gamma-linolenate <=> AMP(2-) + gamma-linolenoyl-CoA(4-) + diphosphate(3-) in the cytoplasm. fatty-acid--CoA ligase, encoded by HGNC:16496 or HGNC:16526 or HGNC:24174 or HGNC:3569 or HGNC:3570 or HGNC:3571.
- ATP(4-) + coenzyme A(4-) + alpha-linolenate <=> AMP(2-) + alpha-linolenoyl-CoA + diphosphate(3-) in the cytoplasm. fatty-acid--CoA ligase (EC 6.2.1.3), encoded by HGNC:3569.
- ATP(4-) + coenzyme A(4-) + all-cis-5,8,11,14,17-icosapentaenoate <=> AMP(2-) + diphosphate(3-) + (5Z,8Z,11Z,14Z,17Z)-icosapentaenoyl-CoA(4-) in the cytoplasm. fatty-acid--CoA ligase, encoded by HGNC:3569 or HGNC:16496.